Nitrogen cycle - Skermania pinensis
KEGG pathway spin01310
Organism: Skermania pinensis (Prokaryotes > Bacteria > Actinomycetota > Skermania)
The steps and any description are KEGG's general ones. This genome's genes are matched to them by orthology.
Class: Pathway map

[Reactions]
  Nitrite => Ammonia. Ammonia + 3 NAD+ + 2 H2O <=> Nitrite + 3 NADH + 3 H+ (R00787, EC 1.7.1.15, 1.7.1.4). Catalysed by nitrite reductase (NADH) large subunit: nirB (KV203_01580); nitrite reductase (NADH) small subunit: nirD (KV203_01575), KV203_13165; nitrite reductase [NAD(P)H] small subunit: KV203_17605; nitrite reductase [NAD(P)H] large subunit: nirB (KV203_17610).
